Thiamine metabolism in Starkeya novella (strain ATCC 8093 / DSM 506 / CCM 1077 / IAM 12100 / NBRC 12443 / NCIB 9113)
Subsystem of Path2Models BMID000000140370, a genome-scale metabolic model of Starkeya novella (strain ATCC 8093 / DSM 506 / CCM 1077 / IAM 12100 / NBRC 12443 / NCIB 9113). It holds 12 reactions and 16 genes.
The model assigns no subsystems; reactions are grouped by the KEGG pathway of their KEGG reaction, so a group may be only a fragment of its pathway. Arrows are two-way because the pipeline did not curate directions.

reaction | equation | compartment | EC | gene rule | PMID
MNXR59331_i: Thiamin hydrolase | H2O + Thiamine <=> H(+) + 4-amino-5-hydroxymethyl-2-methylpyrimidine + 5-(2-hydroxyethyl)-4-methylthiazole | intracellular | 3.5.99.2 | Snov_3390 or Snov_3481 | -
MNXR15334_i: R03472 | 4-amino-5-hydroxymethyl-2-methylpyrimidine <=> 5-amino-1-(5-phosphonato-D-ribosyl)imidazol-3-ium | intracellular | - | Snov_2971 | -
MNXR2985_i: ATP:4-amino-5-hydroxymethyl-2-methylpyrimidine 5-phosphotransferase | H(+) + ADP + 4-amino-2-methyl-5-phosphonatomethylpyrimidine(2-) <=> ATP + 4-amino-5-hydroxymethyl-2-methylpyrimidine | intracellular | 2.7.1.49 | Snov_2104 or MetaCyc_GCS4_2131_MONOMER | -
MNXR2946_i: ATP:4-methyl-5-(2-hydroxyethyl)-thiazole 2-phosphotransferase | H(+) + ADP + 4-methyl-5-(2-phosphonatooxyethyl)thiazole(2-) <=> ATP + 5-(2-hydroxyethyl)-4-methylthiazole | intracellular | 2.7.1.50 | MetaCyc_GCS4_2632_MONOMER | -
MNXR17317_i: glycine oxidase | 2-iminoacetate <=> glycine | intracellular | 1.4.3.19 | Snov_2603 | -
MNXR48815_i: L-cysteine:[ThiI] sulfurtransferase | L-cysteine zwitterion + [Enzyme]-cysteine <=> L-alanine zwitterion + [Enzyme]-S-sulfanylcysteine | intracellular | 2.8.1.7 | Snov_1343 or Snov_1347 | -
MNXR55840_i: ATP:4-amino-2-methyl-5-phosphomethylpyrimidine phosphotransferase | 2-Methyl-4-amino-5-hydroxymethylpyrimidine diphosphate + ADP <=> ATP + 4-amino-2-methyl-5-phosphonatomethylpyrimidine(2-) | intracellular | 2.7.4.7 | Snov_2104 or MetaCyc_GCS4_2131_MONOMER | -
MNXR55960_i: 2-methyl-4-amino-5-hydroxymethylpyrimidine-diphosphate:4-methyl-5-(2-phosphoethyl)-thiazole 2-methyl-4-aminopyridine-5-methenyltransferase | H(+) + 2-Methyl-4-amino-5-hydroxymethylpyrimidine diphosphate + 4-methyl-5-(2-phosphonatooxyethyl)thiazole(2-) <=> diphosphate(3-) + thiamine(1+) monophosphate(2-) | intracellular | 2.5.1.3 | Snov_2600 or Snov_3075 or MetaCyc_GCS4_3109_MONOMER or MetaCyc_GCS4_2632_MONOMER | -
MNXR55959_i: ATP:thiamin-phosphate phosphotransferase | ATP + thiamine(1+) monophosphate(2-) <=> ADP + Thiamine diphosphate | intracellular | 2.7.4.16 | Snov_1658 or MetaCyc_GCS4_1678_MONOMER | -
MNXR55934_i: Thiamin diphosphate phosphohydrolase | H2O + Thiamine diphosphate <=> H(+) + thiamine(1+) monophosphate(2-) + phosphate | intracellular | 3.6.1.15 | Snov_1658 | -
MNXR1819_i: 1-Deoxy-D-xylulose-5-phosphate pyruvate-lyase (carboxylating) | H(+) + pyruvate + D-glyceraldehyde 3-phosphate <=> CO(2) + 1-deoxy-D-xylulose 5-phosphate(2-) | intracellular | 2.2.1.7 | Snov_4441 or MetaCyc_GCS4_4491_MONOMER | -
MNXR19154_i: 2-(2-carboxy-4-methylthiazol-5-yl)ethyl phosphate isomerase | 2-(2-carboxy-4-methylthiazol-5-yl)ethyl phosphate <=> (R,Z)- 2-(2-carboxy-4-methylthiazol-5(2H)-ylidene)ethyl phosphate | intracellular | 5.3.99.10 | - | -